Transport, periplasmatic in Pseudomonas putida S12 (part 1 of 2)
Subsystem of AGORA2 Pseudomonas putida S12, a genome-scale metabolic model of Pseudomonas putida S12, version 2.01. It holds 382 reactions.
Reactions are grouped by the subsystem they have in other AGORA2 strains.

reaction | equation | compartment | EC | gene rule | PMID
1,5-Diaminopentane diffusion extracellular to periplasm | 1,5-Diaminopentane [extracellular] <-> 1,5-Diaminopentane [periplasm] | several | - | - | -
1,5-Diaminopentane (cadaverine) export, periplasmatic | 1,5-Diaminopentane [cytoplasm] -> 1,5-Diaminopentane [periplasm] | several | - | - | -
2-Hydroxyphenylacetate diffusion extracellular to periplasm | 2-Hydroxyphenylacetate [extracellular] <-> 2-Hydroxyphenylacetate [periplasm] | several | - | - | -
2-Hydroxyphenylacetate transport in via proton symport reversible, periplasmatic | 2-Hydroxyphenylacetate [periplasm] + H+ [periplasm] <-> 2-Hydroxyphenylacetate [cytoplasm] + H+ [cytoplasm] | several | - | - | -
4-Aminobutanoate diffusion extracellular to periplasm | 4-Aminobutanoate [extracellular] <-> 4-Aminobutanoate [periplasm] | several | - | - | -
Transport of 4-Aminobutyrate  via Proton Symport, Reversible, periplasmatic | 4-Aminobutanoate [periplasm] + H+ [periplasm] <-> 4-Aminobutanoate [cytoplasm] + H+ [cytoplasm] | several | - | - | -
4-Amino-5-hydroxymethyl-2-methylpyrimidine diffusion extracellular to periplasm | 4-Amino-5-hydroxymethyl-2-methylpyrimidine [extracellular] <-> 4-Amino-5-hydroxymethyl-2-methylpyrimidine [periplasm] | several | - | - | -
Hydroxymethylpyrimidine transport via proton symporter, periplasmatic | 4-Amino-5-hydroxymethyl-2-methylpyrimidine [periplasm] + H+ [periplasm] -> 4-Amino-5-hydroxymethyl-2-methylpyrimidine [cytoplasm] + H+ [cytoplasm] | several | - | - | -
4-hydroxyphenylacetate diffusion extracellular to periplasm | 4-hydroxyphenylacetate [extracellular] <-> 4-hydroxyphenylacetate [periplasm] | several | - | - | -
hydroxyphenylacetate transport in via proton symporter, periplasmatic | 4-hydroxyphenylacetate [periplasm] + H+ [periplasm] <-> 4-hydroxyphenylacetate [cytoplasm] + H+ [cytoplasm] | several | - | - | -
5-aminosalicylic acid (Mesalamine) diffusion extracellular to periplasm | 5-Aminosalicylic Acid (Mesalamine) [extracellular] <-> 5-Aminosalicylic Acid (Mesalamine) [periplasm] | several | - | - | -
5-Aminosalicylic Acid (Mesalamine) transport via proton symport, periplasmatic | 5-Aminosalicylic Acid (Mesalamine) [periplasm] + H+ [periplasm] <-> 5-Aminosalicylic Acid (Mesalamine) [cytoplasm] + H+ [cytoplasm] | several | - | - | -
5-Fluorouracil diffusion extracellular to periplasm | 5-Fluorouracil [extracellular] <-> 5-Fluorouracil [periplasm] | several | - | - | -
5-Fluorouracil transport via Faciliated Diffusion, periplasmatic | 5-Fluorouracil [periplasm] <-> 5-Fluorouracil [cytoplasm] | several | - | - | -
7-Aminoclonazepam diffusion extracellular to periplasm | 7-Aminoclonazepam [extracellular] <-> 7-Aminoclonazepam [periplasm] | several | - | - | -
7-Aminoclonazepam transport, reversible, hypothetical reaction, periplasmatic | 7-Aminoclonazepam [periplasm] <-> 7-Aminoclonazepam [cytoplasm] | several | - | - | -
4-Aminobenzoyl-Beta-Alanine diffusion extracellular to periplasm | 4-Aminobenzoyl-Beta-Alanine [extracellular] <-> 4-Aminobenzoyl-Beta-Alanine [periplasm] | several | - | - | -
4-Aminobenzoyl-Beta-Alanine transport via proton symport, periplasmatic | 4-Aminobenzoyl-Beta-Alanine [periplasm] + H+ [periplasm] <-> 4-Aminobenzoyl-Beta-Alanine [cytoplasm] + H+ [cytoplasm] | several | - | - | -
acetoacetate diffusion extracellular to periplasm | Acetoacetate [extracellular] <-> Acetoacetate [periplasm] | several | - | - | -
Acetoacetate Transport via Proton Symport, periplasmatic | Acetoacetate [periplasm] + H+ [periplasm] <-> Acetoacetate [cytoplasm] + H+ [cytoplasm] | several | - | - | -
N-acetyl-D-glucosamine diffusion extracellular to periplasm | N-acetyl-D-glucosamine [extracellular] <-> N-acetyl-D-glucosamine [periplasm] | several | - | - | -
N-Acetyl-D-glucosamine transport via PEP:Pyr PTS, periplasmatic | N-acetyl-D-glucosamine [periplasm] + Phosphoenolpyruvate [cytoplasm] -> N-acetyl-D-glucosamine 6-phosphate(2-) [cytoplasm] + Pyruvate [cytoplasm] | several | - | - | -
Transport of Pyruvate Reversible via Proton Symport, periplasmatic | H+ [periplasm] + Pyruvate [periplasm] <-> H+ [cytoplasm] + Pyruvate [cytoplasm] | several | - | - | -
acetate diffusion extracellular to periplasm | Acetate [extracellular] <-> Acetate [periplasm] | several | - | - | -
acetate transporter, periplasmatic | Acetate [periplasm] <-> Acetate [cytoplasm] | several | - | - | -
Adenine diffusion extracellular to periplasm | Adenine [extracellular] <-> Adenine [periplasm] | several | - | - | -
Adenosylcobalamin diffusion extracellular to periplasm | Adenosylcobalamin [extracellular] <-> Adenosylcobalamin [periplasm] | several | - | - | -
Adenosylcobalamin transport via ABC system, periplasmatic | Adenosylcobalamin [periplasm] + ATP [cytoplasm] + H2O [cytoplasm] -> Adenosylcobalamin [cytoplasm] + ADP [cytoplasm] + H+ [cytoplasm] + phosphate [cytoplasm] | several | - | - | -
2-Oxoglutarate diffusion extracellular to periplasm | 2-Oxoglutarate [extracellular] <-> 2-Oxoglutarate [periplasm] | several | - | - | -
2-oxoglutarate reversible transport via symport, periplasmatic | 2-Oxoglutarate [periplasm] + H+ [periplasm] <-> 2-Oxoglutarate [cytoplasm] + H+ [cytoplasm] | several | - | - | -
L-alanyl-L-aspartate diffusion extracellular to periplasm | L-alanyl-L-aspartate [extracellular] <-> L-alanyl-L-aspartate [periplasm] | several | - | - | -
L-alanyl-L-aspartate transport via ABC system, periplasmatic | L-alanyl-L-aspartate [periplasm] + ATP [cytoplasm] + H2O [cytoplasm] -> ADP [cytoplasm] + L-alanyl-L-aspartate [cytoplasm] + H+ [cytoplasm] + phosphate [cytoplasm] | several | - | - | -
L-alanyl-L-glutamine diffusion extracellular to periplasm | L-alanyl-L-glutamine [extracellular] <-> L-alanyl-L-glutamine [periplasm] | several | - | - | -
L-alanyl-L-glutamine transport via ABC system, periplasmatic | L-alanyl-L-glutamine [periplasm] + ATP [cytoplasm] + H2O [cytoplasm] -> ADP [cytoplasm] + L-alanyl-L-glutamine [cytoplasm] + H+ [cytoplasm] + phosphate [cytoplasm] | several | - | - | -
L-alanyl-L-glutamate diffusion extracellular to periplasm | L-alanyl-L-glutamate [extracellular] <-> L-alanyl-L-glutamate [periplasm] | several | - | - | -
L-alanyl-L-glutamate transport via ABC system, periplasmatic | L-alanyl-L-glutamate [periplasm] + ATP [cytoplasm] + H2O [cytoplasm] -> ADP [cytoplasm] + L-alanyl-L-glutamate [cytoplasm] + H+ [cytoplasm] + phosphate [cytoplasm] | several | - | - | -
L-alanylglycine diffusion extracellular to periplasm | L-alanylglycine [extracellular] <-> L-alanylglycine [periplasm] | several | - | - | -
L-alanylglycine transport via ABC system, periplasmatic | L-alanylglycine [periplasm] + ATP [cytoplasm] + H2O [cytoplasm] -> ADP [cytoplasm] + L-alanylglycine [cytoplasm] + H+ [cytoplasm] + phosphate [cytoplasm] | several | - | - | -
L-alanyl-L-histidine diffusion extracellular to periplasm | L-alanyl-L-histidine [extracellular] <-> L-alanyl-L-histidine [periplasm] | several | - | - | -
L-alanyl-L-histidine transport via ABC system, periplasmatic | L-alanyl-L-histidine [periplasm] + ATP [cytoplasm] + H2O [cytoplasm] -> ADP [cytoplasm] + L-alanyl-L-histidine [cytoplasm] + H+ [cytoplasm] + phosphate [cytoplasm] | several | - | - | -
L-alanyl-L-leucine diffusion extracellular to periplasm | L-alanyl-L-leucine [extracellular] <-> L-alanyl-L-leucine [periplasm] | several | - | - | -
L-alanyl-L-leucine transport via ABC system, periplasmatic | L-alanyl-L-leucine [periplasm] + ATP [cytoplasm] + H2O [cytoplasm] -> ADP [cytoplasm] + L-alanyl-L-leucine [cytoplasm] + H+ [cytoplasm] + phosphate [cytoplasm] | several | - | - | -
L-alanyl-L-threonine diffusion extracellular to periplasm | L-alanyl-L-threonine [extracellular] <-> L-alanyl-L-threonine [periplasm] | several | - | - | -
L-alanyl-L-threonine transport via ABC system, periplasmatic | L-alanyl-L-threonine [periplasm] + ATP [cytoplasm] + H2O [cytoplasm] -> ADP [cytoplasm] + L-alanyl-L-threonine [cytoplasm] + H+ [cytoplasm] + phosphate [cytoplasm] | several | - | - | -
D-alanine diffusion extracellular to periplasm | D-alanine [extracellular] <-> D-alanine [periplasm] | several | - | - | -
D-Alanine Transport via Proton Symport, periplasmatic | D-alanine [periplasm] + H+ [periplasm] <-> D-alanine [cytoplasm] + H+ [cytoplasm] | several | - | - | -
L-alanine diffusion extracellular to periplasm | L-alanine [extracellular] <-> L-alanine [periplasm] | several | - | - | -
Transport of Alanine via Pat4, periplasmatic | L-alanine [periplasm] <-> L-alanine [cytoplasm] | several | - | - | -
L-alanine transport in via proton symport, periplasmatic | L-alanine [periplasm] + H+ [periplasm] -> L-alanine [cytoplasm] + H+ [cytoplasm] | several | - | - | -
Allantoin diffusion extracellular to periplasm | Allantoin [extracellular] <-> Allantoin [periplasm] | several | - | - | -
Allatoin transport in via proton symport, periplasmatic | Allantoin [periplasm] + H+ [periplasm] <-> Allantoin [cytoplasm] + H+ [cytoplasm] | several | - | - | -
7-Amino Nitrozepam diffusion extracellular to periplasm | 7-Amino Nitrozepam [extracellular] <-> 7-Amino Nitrozepam [periplasm] | several | - | - | -
7-Amino Nitrozepam transport, reversible, hypothetical reaction, periplasmatic | 7-Amino Nitrozepam [periplasm] <-> 7-Amino Nitrozepam [cytoplasm] | several | - | - | -
Arbutin diffusion extracellular to periplasm | Arbutin [extracellular] <-> Arbutin [periplasm] | several | - | - | -
arbutin transport via PEP:Pyr PTS, periplasmatic | Arbutin [periplasm] + Phosphoenolpyruvate [cytoplasm] -> Arbutin 6-phosphate [cytoplasm] + Pyruvate [cytoplasm] | several | - | - | -
L-arginine diffusion extracellular to periplasm | L-arginine [extracellular] <-> L-arginine [periplasm] | several | - | - | -
L arginine transport in via proton symport, periplasmatic | L-arginine [periplasm] + H+ [periplasm] -> L-arginine [cytoplasm] + H+ [cytoplasm] | several | - | - | -
Y+Lat2 Utilized Transport, periplasmatic | L-arginine [periplasm] + Ornithine [cytoplasm] <-> L-arginine [cytoplasm] + Ornithine [periplasm] | several | - | - | -
orntithine reversible transport in via proton symport, periplasmatic | H+ [periplasm] + Ornithine [periplasm] <-> H+ [cytoplasm] + Ornithine [cytoplasm] | several | - | - | -
Ornithine diffusion extracellular to periplasm | Ornithine [extracellular] <-> Ornithine [periplasm] | several | - | - | -
L-asparagine diffusion extracellular to periplasm | L-asparagine [extracellular] <-> L-asparagine [periplasm] | several | - | - | -
L-asparagine reversible transport via proton symport, periplasmatic | L-asparagine [periplasm] + H+ [periplasm] <-> L-asparagine [cytoplasm] + H+ [cytoplasm] | several | - | - | -
arsenite diffusion extracellular to periplasm | arsenite [extracellular] <-> arsenite [periplasm] | several | - | - | -
arsenite transport via diffusion, periplasmatic | arsenite [periplasm] <-> arsenite [cytoplasm] | several | - | - | -
arsenate diffusion extracellular to periplasm | arsenate [extracellular] <-> arsenate [periplasm] | several | - | - | -
Arsenate transport via permease, periplasmatic | arsenate [periplasm] <-> arsenate [cytoplasm] | several | - | - | -
L-aspartate diffusion extracellular to periplasm | L-aspartate [extracellular] <-> L-aspartate [periplasm] | several | - | - | -
L-aspartate transport via ABC system, periplasmatic | L-aspartate [periplasm] + ATP [cytoplasm] + H2O [cytoplasm] -> ADP [cytoplasm] + L-aspartate [cytoplasm] + H+ [cytoplasm] + phosphate [cytoplasm] | several | 3.6.3.21 | - | -
L-aspartate reversible transport via proton symport, periplasmatic | L-aspartate [periplasm] + H+ [periplasm] <-> L-aspartate [cytoplasm] + H+ [cytoplasm] | several | - | - | -
Aspartate transport via proton symport (2 H) irreversible, periplasmatic | L-aspartate [periplasm] + 2 H+ [periplasm] -> L-aspartate [cytoplasm] + 2 H+ [cytoplasm] | several | - | - | -
(R)-3-hydroxybutyrate diffusion extracellular to periplasm | (R)-3-hydroxybutyrate [extracellular] <-> (R)-3-hydroxybutyrate [periplasm] | several | - | - | -
Transport of (R)-3-hydroxybutanoate [extraorganism-cytosol](passive), periplasmatic | (R)-3-hydroxybutyrate [periplasm] <-> (R)-3-hydroxybutyrate [cytoplasm] | several | - | - | -
butanesulfonate diffusion extracellular to periplasm | butanesulfonate [extracellular] <-> butanesulfonate [periplasm] | several | - | - | -
butanesulfonate transport via ABC system, periplasmatic | ATP [cytoplasm] + butanesulfonate [periplasm] + H2O [cytoplasm] -> ADP [cytoplasm] + butanesulfonate [cytoplasm] + H+ [cytoplasm] + phosphate [cytoplasm] | several | - | - | -
butyrate diffusion extracellular to periplasm | Butyrate [extracellular] <-> Butyrate [periplasm] | several | - | - | -
Butyrate transport via proton symport, periplasmatic | Butyrate [periplasm] + H+ [periplasm] -> Butyrate [cytoplasm] + H+ [cytoplasm] | several | - | - | -
Benzamide transport via proton symport, periplasm | Benzamide [periplasm] + H+ [periplasm] <-> Benzamide [cytoplasm] + H+ [cytoplasm] | several | - | - | -
Balsalazide diffusion extracellular to periplasm | Balsalazide [extracellular] <-> Balsalazide [periplasm] | several | - | - | -
Balsalazide transport via proton symport, periplasmatic | Balsalazide [periplasm] + H+ [periplasm] <-> Balsalazide [cytoplasm] + H+ [cytoplasm] | several | - | - | -
beta-glucuronidase reaction product export Benzoate, periplasmatic | benzoate [cytoplasm] -> benzoate [periplasm] | several | - | - | -
benzoate diffusion extracellular to periplasm | benzoate [extracellular] <-> benzoate [periplasm] | several | - | - | -
calcium(2+) diffusion extracellular to periplasm | calcium(2+) [extracellular] <-> calcium(2+) [periplasm] | several | 3.6.3.8 | - | -
Calcium transport via proton antiport, irreversible, periplasmatic | calcium(2+) [periplasm] + H+ [cytoplasm] -> calcium(2+) [cytoplasm] + H+ [periplasm] | several | - | - | -
Cob(I)alamin diffusion extracellular to periplasm | Cob(I)alamin [extracellular] <-> Cob(I)alamin [periplasm] | several | - | - | -
Cob(1)alamin transport via ABC system, periplasmatic | ATP [cytoplasm] + Cob(I)alamin [periplasm] + H2O [cytoplasm] -> ADP [cytoplasm] + Cob(I)alamin [cytoplasm] + H+ [cytoplasm] + phosphate [cytoplasm] | several | 3.6.3.33 | - | -
Cob(II)alamin diffusion extracellular to periplasm | Cob(II)alamin [extracellular] <-> Cob(II)alamin [periplasm] | several | - | - | -
Cob(II)alamin transport via ABC system, periplasmatic | ATP [cytoplasm] + Cob(II)alamin [periplasm] + H2O [cytoplasm] -> ADP [cytoplasm] + Cob(II)alamin [cytoplasm] + H+ [cytoplasm] + phosphate [cytoplasm] | several | - | - | -
cadmium transport out via ABC system, periplasmatic | ATP [cytoplasm] + Cadmium [cytoplasm] + H2O [cytoplasm] -> ADP [cytoplasm] + Cadmium [periplasm] + H+ [cytoplasm] + phosphate [cytoplasm] | several | - | - | -
cadmium transport out via antiport, reversible, periplasmatic | Cadmium [cytoplasm] + H+ [periplasm] + potassium [periplasm] <-> Cadmium [periplasm] + H+ [cytoplasm] + potassium [cytoplasm] | several | - | - | -
Cadmium diffusion extracellular to periplasm | Cadmium [extracellular] <-> Cadmium [periplasm] | several | - | - | -
potassium transport via uniport reversible (facilitated diffusion), periplasmatic | potassium [periplasm] <-> potassium [cytoplasm] | several | - | - | -
potassium proton antiporter irreversible, periplasmatic | H+ [periplasm] + potassium [cytoplasm] -> H+ [cytoplasm] + potassium [periplasm] | several | - | - | -
potassium diffusion extracellular to periplasm | potassium [extracellular] <-> potassium [periplasm] | several | - | - | -
ZN2t4, periplasmatic | H+ [periplasm] + potassium [periplasm] + Zinc [cytoplasm] <-> H+ [cytoplasm] + potassium [cytoplasm] + Zinc [periplasm] | several | - | - | -
Zinc diffusion extracellular to periplasm | Zinc [extracellular] <-> Zinc [periplasm] | several | - | - | -
zinc transport via ABC system, periplasmatic | ATP [cytoplasm] + H2O [cytoplasm] + Zinc [periplasm] -> ADP [cytoplasm] + H+ [cytoplasm] + phosphate [cytoplasm] + Zinc [cytoplasm] | several | 3.6.3.5 | - | -
L-cysteinylglycine diffusion extracellular to periplasm | L-cysteinylglycine [extracellular] <-> L-cysteinylglycine [periplasm] | several | - | - | -
L-cysteinylglycine transport via ABC system, periplasmatic | ATP [cytoplasm] + L-cysteinylglycine [periplasm] + H2O [cytoplasm] -> ADP [cytoplasm] + L-cysteinylglycine [cytoplasm] + H+ [cytoplasm] + phosphate [cytoplasm] | several | - | - | -
Chloramphenicol diffusion extracellular to periplasm | Chloramphenicol [extracellular] <-> Chloramphenicol [periplasm] | several | - | - | -
Chloramphenicol transport, reversible, hypothetical reaction, periplasmatic | Chloramphenicol [periplasm] <-> Chloramphenicol [cytoplasm] | several | - | - | -
Choline diffusion extracellular to periplasm | Choline [extracellular] <-> Choline [periplasm] | several | - | - | -
choline transport via proton symport, reversible, periplasmatic | Choline [periplasm] + H+ [periplasm] <-> Choline [cytoplasm] + H+ [cytoplasm] | several | - | - | -
Citrate diffusion extracellular to periplasm | Citrate [extracellular] <-> Citrate [periplasm] | several | - | - | -
citrate transport in via proton symport, periplasmatic | Citrate [periplasm] + H+ [periplasm] -> Citrate [cytoplasm] + H+ [cytoplasm] | several | - | - | -
Chloride diffusion extracellular to periplasm | Chloride [extracellular] <-> Chloride [periplasm] | several | - | - | -
Major Facilitator(MFS) TCDB:2.A.1.14.6, periplasmatic | Chloride [periplasm] <-> Chloride [cytoplasm] | several | - | - | -
carbon dioxide diffusion extracellular to periplasm | CO2 [extracellular] <-> CO2 [periplasm] | several | - | - | -
CO2 Transporter via Diffusion, periplasmatic | CO2 [periplasm] <-> CO2 [cytoplasm] | several | - | - | -
Co2+ diffusion extracellular to periplasm | Co2+ [extracellular] <-> Co2+ [periplasm] | several | - | - | -
cobalt transport in/out via permease (no H+), periplasmatic | Co2+ [cytoplasm] <-> Co2+ [periplasm] | several | - | - | -
cytosine diffusion extracellular to periplasm | cytosine [extracellular] <-> cytosine [periplasm] | several | - | - | -
cytosine transport in via proton symport, periplasmatic | cytosine [periplasm] + H+ [periplasm] -> cytosine [cytoplasm] + H+ [cytoplasm] | several | - | - | -
Cu2+ diffusion extracellular to periplasm | Cu2+ [extracellular] <-> Cu2+ [periplasm] | several | - | - | -
Copper transport via ABC system, periplasmatic | ATP [cytoplasm] + Cu2+ [periplasm] + H2O [cytoplasm] -> ADP [cytoplasm] + Cu2+ [cytoplasm] + H+ [cytoplasm] + phosphate [cytoplasm] | several | - | - | -
Copper export via ATPase, periplasmatic | ATP [cytoplasm] + Cu2+ [cytoplasm] + H2O [cytoplasm] -> ADP [cytoplasm] + Cu2+ [periplasm] + H+ [cytoplasm] + phosphate [cytoplasm] | several | - | - | -
Clonazepam diffusion extracellular to periplasm | Clonazepam [extracellular] <-> Clonazepam [periplasm] | several | - | - | -
Clonazepam transport, reversible, hypothetical reaction, periplasmatic | Clonazepam [periplasm] <-> Clonazepam [cytoplasm] | several | - | - | -
5,6-Dihydro-5-fluorouracil diffusion extracellular to periplasm | 5,6-Dihydro-5-fluorouracil [extracellular] <-> 5,6-Dihydro-5-fluorouracil [periplasm] | several | - | - | -
5,6-Dihydro 5-Fluoro Uracil Transport via Faciliated Diffusion, periplasmatic | 5,6-Dihydro-5-fluorouracil [periplasm] <-> 5,6-Dihydro-5-fluorouracil [cytoplasm] | several | - | - | -
2,3-dihydroxicinnamic acid diffusion extracellular to periplasm | 2,3-dihydroxicinnamic acid [extracellular] <-> 2,3-dihydroxicinnamic acid [periplasm] | several | - | - | -
2,3-dihydroxicinnamic acid transport in via proton symport reversible, periplasmatic | 2,3-dihydroxicinnamic acid [periplasm] + H+ [periplasm] <-> 2,3-dihydroxicinnamic acid [cytoplasm] + H+ [cytoplasm] | several | - | - | -
3-(2,3-Dihydroxyphenyl)propanoate diffusion extracellular to periplasm | 3-(2,3-Dihydroxyphenyl)propanoate [extracellular] <-> 3-(2,3-Dihydroxyphenyl)propanoate [periplasm] | several | - | - | -
3-(2,3-Dihydroxyphenyl)propanoate transport in via proton symport reversible, periplasmatic | 3-(2,3-Dihydroxyphenyl)propanoate [periplasm] + H+ [periplasm] <-> 3-(2,3-Dihydroxyphenyl)propanoate [cytoplasm] + H+ [cytoplasm] | several | - | - | -
2-deoxy-D-ribose diffusion extracellular to periplasm | 2-deoxy-D-ribose [extracellular] <-> 2-deoxy-D-ribose [periplasm] | several | - | - | -
Deoxyribose transport via ABC system, periplasmatic | ATP [cytoplasm] + 2-deoxy-D-ribose [periplasm] + H2O [cytoplasm] -> ADP [cytoplasm] + 2-deoxy-D-ribose [cytoplasm] + H+ [cytoplasm] + phosphate [cytoplasm] | several | - | - | -
etha[c] diffusion extracellular to periplasm | Ethanolamine [extracellular] <-> Ethanolamine [periplasm] | several | - | - | -
Ethanolamine transport in via proton symport, periplasmatic | Ethanolamine [periplasm] + H+ [periplasm] -> Ethanolamine [cytoplasm] + H+ [cytoplasm] | several | - | - | -
ethanesulfonate diffusion extracellular to periplasm | ethanesulfonate [extracellular] <-> ethanesulfonate [periplasm] | several | - | - | -
ethanesulfonate transport via ABC system, periplasmatic | ATP [cytoplasm] + ethanesulfonate [periplasm] + H2O [cytoplasm] -> ADP [cytoplasm] + ethanesulfonate [cytoplasm] + H+ [cytoplasm] + phosphate [cytoplasm] | several | - | - | -
5-Fluorocytosine diffusion extracellular to periplasm | 5-Fluorocytosine [extracellular] <-> 5-Fluorocytosine [periplasm] | several | - | - | -
5-fluorocytosine transport via Faciliated Diffusion, periplasmatic | 5-Fluorocytosine [periplasm] <-> 5-Fluorocytosine [cytoplasm] | several | - | - | -
Fe2+ diffusion extracellular to periplasm | Fe2+ [extracellular] <-> Fe2+ [periplasm] | several | - | - | -
iron (II) transport via ABC system, periplasmatic | ATP [cytoplasm] + Fe2+ [periplasm] + H2O [cytoplasm] -> ADP [cytoplasm] + Fe2+ [cytoplasm] + H+ [cytoplasm] + phosphate [cytoplasm] | several | - | - | -
Fe3+ diffusion extracellular to periplasm | Fe3+ [extracellular] <-> Fe3+ [periplasm] | several | - | - | -
iron (III) transport via ABC system, periplasmatic | ATP [cytoplasm] + Fe3+ [periplasm] + H2O [cytoplasm] -> ADP [cytoplasm] + Fe3+ [cytoplasm] + H+ [cytoplasm] + phosphate [cytoplasm] | several | 3.6.3.30 | - | -
Ferrichrome diffusion extracellular to periplasm | Ferrichrome [extracellular] <-> Ferrichrome [periplasm] | several | - | - | -
Ferrichrome transport via ABC module, periplasmatic | ATP [cytoplasm] + Ferrichrome [periplasm] + H2O [cytoplasm] -> ADP [cytoplasm] + Ferrichrome [cytoplasm] + H+ [cytoplasm] + phosphate [cytoplasm] | several | 3.6.3.34 | - | -
D-Fructose diffusion extracellular to periplasm | D-Fructose [extracellular] <-> D-Fructose [periplasm] | several | - | - | -
D-fructose transport via PEP:Pyr PTS, periplasmatic | D-Fructose [periplasm] + Phosphoenolpyruvate [cytoplasm] -> D-Fructose 1-phosphate [cytoplasm] + Pyruvate [cytoplasm] | several | - | - | -
Fumarate diffusion extracellular to periplasm | Fumarate [extracellular] <-> Fumarate [periplasm] | several | - | - | -
Fumarate transport via proton symport (2 H), periplasmatic | Fumarate [periplasm] + 2 H+ [periplasm] -> Fumarate [cytoplasm] + 2 H+ [cytoplasm] | several | - | - | -
fumarate reversible transport via symport, periplasmatic | Fumarate [periplasm] + H+ [periplasm] <-> Fumarate [cytoplasm] + H+ [cytoplasm] | several | - | - | -
D-Galactarate diffusion extracellular to periplasm | D-Galactarate [extracellular] <-> D-Galactarate [periplasm] | several | - | - | -
galactarate transport in via proton symport, periplasmatic | D-Galactarate [periplasm] + H+ [periplasm] <-> D-Galactarate [cytoplasm] + H+ [cytoplasm] | several | - | - | -
galactitol diffusion extracellular to periplasm | galactitol [extracellular] <-> galactitol [periplasm] | several | - | - | -
Galactitol transport via PEP:Pyr PTS, periplasmatic | galactitol [periplasm] + Phosphoenolpyruvate [cytoplasm] -> Galactitol 1-phosphate [cytoplasm] + Pyruvate [cytoplasm] | several | - | - | -
galacturonate transport in via proton symport, periplasmatic | D-Galacturonate [cytoplasm] + H+ [cytoplasm] <-> D-Galacturonate [periplasm] + H+ [periplasm] | several | - | - | -
D-Galacturonate diffusion extracellular to periplasm | D-Galacturonate [extracellular] <-> D-Galacturonate [periplasm] | several | - | - | -
D-Glucosamine diffusion extracellular to periplasm | D-Glucosamine [extracellular] <-> D-Glucosamine [periplasm] | several | - | - | -
D-glucosamine transport via PEP:Pyr PTS, periplasmatic | D-Glucosamine [periplasm] + Phosphoenolpyruvate [cytoplasm] -> D-Glucosamine 6-phosphate [cytoplasm] + Pyruvate [cytoplasm] | several | - | - | -
glycolaldehyde diffusion extracellular to periplasm | glycolaldehyde [extracellular] <-> glycolaldehyde [periplasm] | several | - | - | -
Glycoaldehydye reversible transport, periplasmatic | glycolaldehyde [periplasm] <-> glycolaldehyde [cytoplasm] | several | - | - | -
D-gluconate diffusion extracellular to periplasm | D-gluconate [extracellular] <-> D-gluconate [periplasm] | several | - | - | -
D-gluconate transport via proton symport, reversible, periplasmatic | D-gluconate [periplasm] + H+ [periplasm] <-> D-gluconate [cytoplasm] + H+ [cytoplasm] | several | - | - | -
D-glucarate(2-) diffusion extracellular to periplasm | D-glucarate(2-) [extracellular] <-> D-glucarate(2-) [periplasm] | several | - | - | -
glucarate transport in via proton symport, periplasmatic | D-glucarate(2-) [periplasm] + H+ [periplasm] <-> D-glucarate(2-) [cytoplasm] + H+ [cytoplasm] | several | - | - | -
D-glucuronate diffusion extracellular to periplasm | D-glucuronate [extracellular] <-> D-glucuronate [periplasm] | several | - | - | -
glucuronate transport in via proton symport, periplasmatic | D-glucuronate [periplasm] + H+ [periplasm] <-> D-glucuronate [cytoplasm] + H+ [cytoplasm] | several | - | - | -
D-glucose diffusion extracellular to periplasm | D-glucose [extracellular] <-> D-glucose [periplasm] | several | - | - | -
D-glucose transport via ABC system, periplasmatic | ATP [cytoplasm] + D-glucose [periplasm] + H2O [cytoplasm] -> ADP [cytoplasm] + D-glucose [cytoplasm] + H+ [cytoplasm] + phosphate [cytoplasm] | several | 3.6.3.17 | - | -
D-glucose transport via PEP:Pyr PTS, periplasmatic | D-glucose [periplasm] + Phosphoenolpyruvate [cytoplasm] -> D-Glucose 6-phosphate [cytoplasm] + Pyruvate [cytoplasm] | several | - | - | -
L-glutamate diffusion extracellular to periplasm | L-glutamate [extracellular] <-> L-glutamate [periplasm] | several | - | - | -
L-glutamate transport via ABC system, periplasmatic | ATP [cytoplasm] + L-glutamate [periplasm] + H2O [cytoplasm] -> ADP [cytoplasm] + L-glutamate [cytoplasm] + H+ [cytoplasm] + phosphate [cytoplasm] | several | 3.6.3.21 | - | -
L-glutamate transport via proton symport, reversible, periplasmatic | L-glutamate [periplasm] + H+ [periplasm] <-> L-glutamate [cytoplasm] + H+ [cytoplasm] | several | - | - | -
Major Facilitator (Mfs) Tcdb:2.A.18.6.3, periplasmatic | L-glutamate [periplasm] + Sodium [periplasm] -> L-glutamate [cytoplasm] + Sodium [cytoplasm] | several | - | - | -
Glycyl-L-asparagine diffusion extracellular to periplasm | Glycyl-L-asparagine [extracellular] <-> Glycyl-L-asparagine [periplasm] | several | - | - | -
Glycyl-L-asparagine transport via ABC system, periplasmatic | ATP [cytoplasm] + Glycyl-L-asparagine [periplasm] + H2O [cytoplasm] -> ADP [cytoplasm] + Glycyl-L-asparagine [cytoplasm] + H+ [cytoplasm] + phosphate [cytoplasm] | several | - | - | -
Glycyl-L-aspartate diffusion extracellular to periplasm | Glycyl-L-aspartate [extracellular] <-> Glycyl-L-aspartate [periplasm] | several | - | - | -
Glycyl-L-aspartate transport via ABC system, periplasmatic | ATP [cytoplasm] + Glycyl-L-aspartate [periplasm] + H2O [cytoplasm] -> ADP [cytoplasm] + Glycyl-L-aspartate [cytoplasm] + H+ [cytoplasm] + phosphate [cytoplasm] | several | - | - | -
glycine betaine diffusion extracellular to periplasm | glycine betaine [extracellular] <-> glycine betaine [periplasm] | several | - | - | -
Glycine betaine transport via ABC system, periplasmatic | ATP [cytoplasm] + glycine betaine [periplasm] + H2O [cytoplasm] -> ADP [cytoplasm] + glycine betaine [cytoplasm] + H+ [cytoplasm] + phosphate [cytoplasm] | several | - | - | -
Glycerol 3-phosphate diffusion extracellular to periplasm | Glycerol 3-phosphate [extracellular] <-> Glycerol 3-phosphate [periplasm] | several | - | - | -
sn-Glycerol 3-phosphate transport via ABC system, periplasmatic | ATP [cytoplasm] + Glycerol 3-phosphate [periplasm] + H2O [cytoplasm] -> ADP [cytoplasm] + Glycerol 3-phosphate [cytoplasm] + H+ [cytoplasm] + phosphate [cytoplasm] | several | 3.6.3.20 | - | -
glycerol-3-phosphate transport in via proton symport irreversible, periplasmatic | Glycerol 3-phosphate [periplasm] + H+ [periplasm] -> Glycerol 3-phosphate [cytoplasm] + H+ [cytoplasm] | several | - | - | -
Gly-Cys diffusion extracellular to periplasm | Gly-Cys [extracellular] <-> Gly-Cys [periplasm] | several | - | - | -
Gly-Cys ABC transporter, periplasmatic | ATP [cytoplasm] + Gly-Cys [periplasm] + H2O [cytoplasm] -> ADP [cytoplasm] + Gly-Cys [cytoplasm] + H+ [cytoplasm] + phosphate [cytoplasm] | several | - | - | -
Glycerol diffusion extracellular to periplasm | Glycerol [extracellular] <-> Glycerol [periplasm] | several | - | - | -
Glycerol Transport via Channel, periplasmatic | Glycerol [cytoplasm] <-> Glycerol [periplasm] | several | - | - | -
Glycyl-L-glutamine diffusion extracellular to periplasm | Glycyl-L-glutamine [extracellular] <-> Glycyl-L-glutamine [periplasm] | several | - | - | -
Glycyl-L-glutamine transport via ABC system, periplasmatic | ATP [cytoplasm] + Glycyl-L-glutamine [periplasm] + H2O [cytoplasm] -> ADP [cytoplasm] + Glycyl-L-glutamine [cytoplasm] + H+ [cytoplasm] + phosphate [cytoplasm] | several | - | - | -
Glycyl-L-glutamate diffusion extracellular to periplasm | Glycyl-L-glutamate [extracellular] <-> Glycyl-L-glutamate [periplasm] | several | - | - | -
Glycyl-L-glutamate transport via ABC system, periplasmatic | ATP [cytoplasm] + Glycyl-L-glutamate [periplasm] + H2O [cytoplasm] -> ADP [cytoplasm] + Glycyl-L-glutamate [cytoplasm] + H+ [cytoplasm] + phosphate [cytoplasm] | several | - | - | -
Glycylleucine diffusion extracellular to periplasm | Glycylleucine [extracellular] <-> Glycylleucine [periplasm] | several | - | - | -
Transport of Glycylleucine by the Apical Pept1 Amino Acid Transporters, periplasmatic | Glycylleucine [periplasm] + H+ [periplasm] -> Glycylleucine [cytoplasm] + H+ [cytoplasm] | several | - | - | -
Glycyl-L-methionine diffusion extracellular to periplasm | Glycyl-L-methionine [extracellular] <-> Glycyl-L-methionine [periplasm] | several | - | - | -
Glycyl-L-methionine transport via ABC system, periplasmatic | ATP [cytoplasm] + Glycyl-L-methionine [periplasm] + H2O [cytoplasm] -> ADP [cytoplasm] + Glycyl-L-methionine [cytoplasm] + H+ [cytoplasm] + phosphate [cytoplasm] | several | - | - | -
Glycylphenylalanine diffusion extracellular to periplasm | Glycylphenylalanine [extracellular] <-> Glycylphenylalanine [periplasm] | several | - | - | -
Glycyl-L-phenylalanine transport via ABC system, periplasmatic | ATP [cytoplasm] + Glycylphenylalanine [periplasm] + H2O [cytoplasm] -> ADP [cytoplasm] + Glycylphenylalanine [cytoplasm] + H+ [cytoplasm] + phosphate [cytoplasm] | several | - | - | -